Reactions with no subsystem in an organism or community that the file does not name (part 44 of 79)
Subsystem of Universal-model-MNXref-balanced (pwendering/COMMIT), a genome-scale metabolic model of an organism or community that the file does not name. It holds 21233 reactions.

- 2 L-ascorbate + H2O2 <-> 2 monodehydro-L-ascorbate radical + 2 H2O in the cytosol. MNXR139712_c, no gene assigned.
- L-ascorbate + Fe(3+) <-> H(+) + Fe(2+) + monodehydro-L-ascorbate radical in the cytosol. MNXR139729_c, no gene assigned.
- 3 Fe(3+) + hydroxylamine <-> 3 H(+) + 3 Fe(2+) + nitric oxide in the cytosol. MNXR128267_c, no gene assigned.
- 2 Fe(3+) + hydroxylamine <-> 2 H(+) + nitroxyl + 2 Fe(2+) in the cytosol. MNXR128268_c, no gene assigned.
- nitrite + 2 Fe(3+) + H2O <-> H(+) + nitroxyl + 2 Fe(2+) + O2 in the cytosol. MNXR128269_c, no gene assigned.
- (9Z,12Z)-hexadecadienoyl-CoA + 2 Fe(3+) + 2 H2O <-> 2 H(+) + 2 Fe(2+) + O2 + (9Z)-hexadecenoyl-CoA in the cytosol. MNXR128277_c, no gene assigned.
- (9Z,12Z,15Z)-hexadecatrienoyl-CoA + 2 Fe(3+) + 2 H2O <-> 2 H(+) + (9Z,12Z)-hexadecadienoyl-CoA + 2 Fe(2+) + O2 in the cytosol. MNXR128466_c, no gene assigned.
- a (5Z,9Z,12Z)-octadecatrienoyl-containing glycerolipid + 2 Fe(3+) + 2 H2O <-> 2 H(+) + 2 Fe(2+) + a (9Z,12Z)-octadecadienoyl-containing glycerolipid + O2 in the cytosol. MNXR128467_c, no gene assigned.
- a (9Z,12E)-hexadecadienoyl-containing glycerolipid + 2 Fe(3+) + 2 H2O <-> 2 H(+) + 2 Fe(2+) + a (9Z)-hexadecenoyl-containing glycerolipid + O2 in the cytosol. MNXR128468_c, no gene assigned.
- (14E)-hexadecenoyl-CoA + 2 Fe(3+) + 2 H2O <-> 2 H(+) + 2 Fe(2+) + O2 + hexadecanoyl-CoA in the cytosol. MNXR128469_c, no gene assigned.
- (14Z)-hexadecenoyl-CoA + 2 Fe(3+) + 2 H2O <-> 2 H(+) + 2 Fe(2+) + O2 + hexadecanoyl-CoA in the cytosol. MNXR128470_c, no gene assigned.
- a (4Z,7Z,10Z,13Z,16Z,19Z)-docosahexaenoyl-containing glycerolipid + 2 Fe(3+) + 2 H2O <-> 2 H(+) + 2 Fe(2+) + a (7Z,10Z,13Z,16Z,19Z)-docosapentaenoyl-containing glycerolipid + O2 in the cytosol. MNXR128471_c, no gene assigned.
- a (4Z,7Z,10Z,13Z,16Z)-docosapentaenoyl-containing glycerolipid + 2 Fe(3+) + 2 H2O <-> 2 H(+) + 2 Fe(2+) + a (7Z,10Z,13Z,16Z)-docosatetraenoyl-containing glycerolipid + O2 in the cytosol. MNXR128472_c, no gene assigned.
- (5Z,8Z,11Z,14Z)-eicosatetraenoyl-containing glycerolipid + 2 Fe(3+) + 2 H2O <-> 2 H(+) + 2 Fe(2+) + an (8Z,11Z,14Z)-icosatrienoyl-containing glycerolipid + O2 in the cytosol. MNXR128473_c, no gene assigned.
- (5Z,8Z,11Z,14Z,17Z)-eicosapentaenoyl-containing glycerolipid + 2 Fe(3+) + 2 H2O <-> 2 H(+) + 2 Fe(2+) + an (8Z,11Z,14Z,17Z)-eicosatetraenoyl-containing glycerolipid + O2 in the cytosol. MNXR128474_c, no gene assigned.
- 2 Fe(3+) + 2 H2O + (4R,8E)-4-hydroxysphingenine ceramide <-> 2 H(+) + 2 Fe(2+) + O2 + N-acyl-4-hydroxysphinganine in the cytosol. MNXR128475_c, no gene assigned.
- (4R,8Z)-4-hydroxysphing-8-enine ceramide + 2 Fe(3+) + 2 H2O <-> 2 H(+) + 2 Fe(2+) + O2 + N-acyl-4-hydroxysphinganine in the cytosol. MNXR128476_c, no gene assigned.
- (6Z,9Z,12Z)-octadecatrienoyl-containing glycerolipid + 2 Fe(3+) + 2 H2O <-> 2 H(+) + 2 Fe(2+) + a (9Z,12Z)-octadecadienoyl-containing glycerolipid + O2 in the cytosol. MNXR128478_c, no gene assigned.
- (6Z,9Z,12Z,15Z)-octadecatetraenoyl-containing glycerolipid + 2 Fe(3+) + 2 H2O <-> 2 H(+) + 2 Fe(2+) + (9Z,12Z,15Z)-octadecatrienoyl-containing glycerolipid + O2 in the cytosol. MNXR128479_c, no gene assigned.
- a (9Z,12Z)-octadecadienoyl-containing glycerolipid + 2 Fe(3+) + 2 H2O <-> 2 H(+) + 2 Fe(2+) + a (9Z)-octadecenoyl-containing glycerolipid + O2 in the cytosol. MNXR128488_c, no gene assigned.
- 2 Fe(3+) + H2O + 1-acyl-2-[(R)-12-hydroxyoleoyl]-sn-glycero-3-phosphocholine <-> 2 H(+) + 2 Fe(2+) + 1-acyl-2-(9Z)-octadecenoyl-sn-glycero-3-phosphocholine + O2 in the cytosol. MNXR128494_c, no gene assigned.
- 2 Fe(3+) + H2O + N-acyl-4-hydroxysphinganine <-> 2 H(+) + 2 Fe(2+) + O2 + N-acylsphinganine in the cytosol. MNXR128495_c, no gene assigned.
- a (9Z,11E,13E)-octadecatrienoyl-containing glycerolipid + 2 Fe(3+) + 2 H2O <-> 2 H(+) + 2 Fe(2+) + a (9Z,12Z)-octadecadienoyl-containing glycerolipid + O2 in the cytosol. MNXR128496_c, no gene assigned.
- a (9Z,11E,13E,15Z)-octadecatetraenoyl-containing glycerolipid + 2 Fe(3+) + 2 H2O <-> 2 H(+) + 2 Fe(2+) + (9Z,12Z,15Z)-octadecatrienoyl-containing glycerolipid + O2 in the cytosol. MNXR128497_c, no gene assigned.
- an (11E)-Delta(11)-fatty acyl-CoA + 2 Fe(3+) + 2 H2O <-> 2 H(+) + 2 Fe(2+) + an 11,12-saturated fatty acyl-CoA + O2 in the cytosol. MNXR128503_c, no gene assigned.
- (9Z,12Z,15Z)-octadecatrienoyl-containing glycerolipid + 2 Fe(3+) + 2 H2O <-> 2 H(+) + 2 Fe(2+) + a (9Z,12Z)-octadecadienoyl-containing glycerolipid + O2 in the cytosol. MNXR128505_c, no gene assigned.
- (5Z,8Z,11Z,14Z,17Z)-eicosapentaenoyl-CoA + 2 Fe(3+) + 2 H2O <-> 2 H(+) + 2 Fe(2+) + O2 + (8Z,11Z,14Z,17Z)-eicosatetraenoyl-CoA in the cytosol. MNXR128509_c, no gene assigned.
- 2 Fe(3+) + 2 H2O + (5Z,8Z,11Z,14Z)-eicosatetraenoyl-CoA <-> 2 H(+) + 2 Fe(2+) + (8Z,11Z,14Z)-eicosatrienoyl-CoA + O2 in the cytosol. MNXR128510_c, no gene assigned.
- a N-[(2'R)-hydroxyacyl]sphinganine + 2 Fe(3+) + H2O <-> 2 H(+) + 2 Fe(2+) + a N-(1,2-saturated acyl)sphinganine + O2 in the cytosol. MNXR128528_c, no gene assigned.
- a N-[(2'R)-(4R)-hydroxyacyl]sphinganine + 2 Fe(3+) + H2O <-> 2 H(+) + 2 Fe(2+) + a N-[1,2 saturated-(4R)-hydroxyacyl]sphinganine + O2 in the cytosol. MNXR128529_c, no gene assigned.
- (5Z,11Z,14Z)-eicosatrienoyl-CoA + 2 Fe(3+) + 2 H2O <-> 2 H(+) + 2 Fe(2+) + O2 + (11Z,14Z)-eicosadienoyl-CoA in the cytosol. MNXR128530_c, no gene assigned.
- (5Z,11Z,14Z,17Z)-eicosatetraenoyl-CoA + 2 Fe(3+) + 2 H2O <-> 2 H(+) + 2 Fe(2+) + O2 + (11Z,14Z,17Z)-eicosatrienoyl-CoA in the cytosol. MNXR128531_c, no gene assigned.
- a (9Z,11E,13Z)-octadeca-9,11,13-trienoyl-containing glycerolipid + 2 Fe(3+) + 2 H2O <-> 2 H(+) + 2 Fe(2+) + a (9Z,12Z)-octadecadienoyl-containing glycerolipid + O2 in the cytosol. MNXR128532_c, no gene assigned.
- a (9Z,12Z)-octadeca-9,12-dien-6-ynoyl-containing glycerolipid + 2 Fe(3+) + 2 H2O <-> 2 H(+) + 2 Fe(2+) + (6Z,9Z,12Z)-octadecatrienoyl-containing glycerolipid + O2 in the cytosol. MNXR128533_c, no gene assigned.
- a (9Z,12Z,15Z)-octadeca-9,12,15-trien-6-ynoyl-containing glycerolipid + 2 Fe(3+) + 2 H2O <-> 2 H(+) + 2 Fe(2+) + (6Z,9Z,12Z,15Z)-octadecatetraenoyl-containing glycerolipid + O2 in the cytosol. MNXR128534_c, no gene assigned.
- N-acyl-(4E,8E,10E)-sphingatrienine + 2 Fe(3+) + 2 H2O <-> 2 H(+) + 2 Fe(2+) + a (4E,8E)-4-sphinga-4,8-dienine ceramide + O2 in the cytosol. MNXR128536_c, no gene assigned.
- a (9Z)-octadec-9-en-12-ynoyl-containing glycerolipid + 2 Fe(3+) + 2 H2O <-> 2 H(+) + 2 Fe(2+) + a (9Z,12Z)-octadecadienoyl-containing glycerolipid + O2 in the cytosol. MNXR128537_c, no gene assigned.
- 2 Fe(3+) + 2 H2O + cholesta-5,7-dien-3beta-ol <-> 2 H(+) + 2 Fe(2+) + O2 + 5alpha-cholest-7-en-3beta-ol in the cytosol. MNXR128538_c, no gene assigned.
- 2 Fe(3+) + 2 H2O + ergosta-5,7,24(28)-trien-3beta-ol <-> 2 H(+) + 2 Fe(2+) + O2 + episterol in the cytosol. MNXR128539_c, no gene assigned.
- an (8Z,11Z,14Z)-icosatrienoyl-containing glycerolipid + 2 Fe(3+) + 2 H2O <-> 2 H(+) + 2 Fe(2+) + an (11Z,14Z)-icosadienoyl-containing glycerolipid + O2 in the cytosol. MNXR128570_c, no gene assigned.
- an (8Z,11Z,14Z,17Z)-eicosatetraenoyl-containing glycerolipid + 2 Fe(3+) + 2 H2O <-> 2 H(+) + 2 Fe(2+) + an (11Z,14Z,17Z)-icosatrienoyl-containing glycerolipid + O2 in the cytosol. MNXR128571_c, no gene assigned.
- 2 Fe(3+) + 2 H2O + (6Z,9Z,12Z)-octadecatrienoyl-CoA <-> 2 H(+) + 2 Fe(2+) + O2 + (9Z,12Z)-octadecadienoyl-CoA in the cytosol. MNXR128627_c, no gene assigned.
- (6Z,9Z,12Z,15Z)-octadecatetraenoyl-CoA + 2 Fe(3+) + 2 H2O <-> 2 H(+) + 2 Fe(2+) + O2 + (9Z,12Z,15Z)-octadecatrienoyl-CoA in the cytosol. MNXR128628_c, no gene assigned.
- 2 Fe(3+) + 2 H2O + cholesta-5,7,24-trien-3beta-ol <-> 2 H(+) + 2 Fe(2+) + O2 + 5alpha-cholesta-7,24-dien-3beta-ol in the cytosol. MNXR128636_c, no gene assigned.
- hydrazine + 3 Fe(3+) + H2O <-> 2 H(+) + 3 Fe(2+) + NH4(+) + nitric oxide in the cytosol. MNXR128992_c, no gene assigned.
- 2 Fe(3+) + a primary alcohol <-> 2 H(+) + 2 Fe(2+) + an aldehyde in the cytosol. MNXR129181_c, no gene assigned.
- methanol + 2 Fe(3+) <-> 2 H(+) + 2 Fe(2+) + formaldehyde in the cytosol. MNXR129182_c, no gene assigned.
- 5 H(+) + 2 Fe(2+) + FAD + 2 enterobactin <-> FADH2 + 2 Fe-enterochlin in the cytosol. MNXR135813_c, no gene assigned.
- 3 H(+) + 3 N-(2,3-dihydroxybenzoyl)-L-serine + Fe(3+) <-> 3 H2O + Fe-enterochlin in the cytosol. MNXR135795_c, no gene assigned.
- H(+) + Fe(3+) + enterobactin <-> Fe-enterochlin in the cytosol. MNXR135812_c, no gene assigned.
- 2 Fe(2+) + NADP(+) + 2 (2,3-dihydroxybenzoylserine)3 <-> 11 H(+) + 2 ferric (2,3-dihydroxybenzoylserine)3 + NADPH in the cytosol. MNXR140945_c, no gene assigned.
- ferric (2,3-dihydroxybenzoylserine)3 <-> ferric enterobactin complex + H2O in the cytosol. MNXR123336_c, no gene assigned.
- L-galactono-1,4-lactone + 2 Fe(3+) <-> 3 H(+) + 2 Fe(2+) + L-ascorbate in the cytosol. MNXR141208_c, no gene assigned.
- 2 Fe(3+) + L-gulono-1,4-lactone <-> 3 H(+) + 2 Fe(2+) + L-ascorbate in the cytosol. MNXR141370_c, no gene assigned.
- H(+) + L-ascorbate + H2O2 <-> O2 + L-gulono-1,4-lactone in the cytosol. MNXR116004_c, no gene assigned.
- H(+) + L-gulonate <-> H2O + L-gulono-1,4-lactone in the cytosol. MNXR100250_c, no gene assigned.
- H(+) + NADH + L-gulono-1,4-lactone <-> aldehydo-L-gulose + NAD(+) in the cytosol. MNXR123652_c, no gene assigned.
- beta-L-gulose 1-phosphate + H2O <-> aldehydo-L-gulose + phosphate in the cytosol. MNXR123664_c, no gene assigned.
- Benzo[a]pyrene-cis-9,10-dihydrodiol + NAD(+) <-> H(+) + NADH + benzo[a]pyrene + O2 in the cytosol. MNXR112596_c, no gene assigned.
- benzo[a]pyrene-cis-7,8-dihydrodiol + NAD(+) <-> H(+) + NADH + benzo[a]pyrene + O2 in the cytosol. MNXR112597_c, no gene assigned.
- Benzo[a]pyrene-cis-4,5-dihydrodiol + NAD(+) <-> H(+) + NADH + benzo[a]pyrene + O2 in the cytosol. MNXR112641_c, no gene assigned.
- Benzo[a]pyrene-cis-11,12-dihydrodiol + NAD(+) <-> H(+) + NADH + benzo[a]pyrene + O2 in the cytosol. MNXR112646_c, no gene assigned.
- cis-4,5-Dihydroxy-4,5-dihydropyrene + NAD(+) <-> H(+) + NADH + 4,5-Dihydroxypyrene in the cytosol. MNXR112599_c, no gene assigned.
- 2 H(+) + Phenanthrene-4,5-dicarboxylate <-> O2 + 4,5-Dihydroxypyrene in the cytosol. MNXR112600_c, no gene assigned.
- H(+) + NADH + Pyrene-4,5-dione <-> 4,5-Dihydroxypyrene + NAD(+) in the cytosol. MNXR112656_c, no gene assigned.
- cis-3,4-Phenanthrenedihydrodiol-4-carboxylate + NAD(+) <-> H(+) + NADH + Phenanthrene-4-carboxylate + O2 in the cytosol. MNXR112602_c, no gene assigned.
- Phenanthrene-4-carboxylate + CO2 <-> H(+) + Phenanthrene-4,5-dicarboxylate in the cytosol. MNXR112601_c, no gene assigned.
- Benzo[a]pyrene-cis-9,10-dihydrodiol + NAD(+) <-> H(+) + NADH + 9,10-Dihydroxybenzo[a]pyrene in the cytosol. MNXR112620_c, no gene assigned.
- 4,6-Dichloro-3-methyl-cis-1,2-dihydroxycyclohexa-3,5-diene + NAD(+) <-> H(+) + NADH + O2 + 2,4-Dichlorotoluene in the cytosol. MNXR112638_c, no gene assigned.
- H(+) + NADH + O2 + 2,4-Dichlorotoluene <-> 2,4-dichlorotoluene dihydrodiol + NAD(+) in the cytosol. MNXR116313_c, no gene assigned.
- H(+) + NADH + 4,6-Dichloro-3-methylcatechol <-> 2,4-dichlorotoluene dihydrodiol + NAD(+) in the cytosol. MNXR116316_c, no gene assigned.
- 4,6-Dichloro-3-methyl-cis-1,2-dihydroxycyclohexa-3,5-diene + NAD(+) <-> H(+) + NADH + 4,6-Dichloro-3-methylcatechol in the cytosol. MNXR112650_c, no gene assigned.
- 2 H(+) + 3,5-Dichloro-2-methylmuconate <-> O2 + 4,6-Dichloro-3-methylcatechol in the cytosol. MNXR112651_c, no gene assigned.
- 2-Methyl-3-oxoadipate + NAD(+) <-> H(+) + NADH + 5-Methylmaleylacetate in the cytosol. MNXR112661_c, no gene assigned.
- H(+) + NADH + phthalate + O2 <-> Phthalate 3,4-cis-dihydrodiol + NAD(+) in the cytosol. MNXR112664_c, no gene assigned.
- H(+) + NADH + 3,4-dihydroxyphthalate(2-) <-> Phthalate 3,4-cis-dihydrodiol + NAD(+) in the cytosol. MNXR112665_c, no gene assigned.
- 3 H(+) + 3 NADH + 2,4-dinitrotoluene <-> 2 H2O + 4-Amino-2-nitrotoluene + 3 NAD(+) in the cytosol. MNXR112669_c, no gene assigned.
- 2 H(+) + 2 NADH + 3-nitrophenol <-> H2O + 3-hydroxyaminophenol + 2 NAD(+) in the cytosol. MNXR112721_c, no gene assigned.
- 3-hydroxyaminophenol <-> aminohydroquinone in the cytosol. MNXR110701_c, no gene assigned.
- NH4(+) + benzene-1,2,4-triol <-> H(+) + H2O + aminohydroquinone in the cytosol. MNXR112720_c, no gene assigned.
- 4-Aminocatechol <-> 3-hydroxyaminophenol in the cytosol. MNXR112717_c, no gene assigned.
- H(+) + NADH + (1R,4S)-1-hydroxylimonen-2-one <-> (1R,2R,4S)-limonene-1,2-diol + NAD(+) in the cytosol. MNXR112816_c, no gene assigned.
- H(+) + NADH + dimethyl sulfone <-> H2O + dimethyl sulfoxide + NAD(+) in the cytosol. MNXR112919_c, no gene assigned.
- a menaquinone + H2O + dimethyl sulfide <-> a menaquinol + dimethyl sulfoxide in the cytosol. MNXR112922_c, no gene assigned.
- 2 a menaquinone + 2 H2O <-> O2 + 2 a menaquinol in the cytosol. MNXR112913_c, no gene assigned.
- a menaquinone + (S)-malate <-> a menaquinol + oxaloacetate in the cytosol. MNXR123809_c, no gene assigned.
- a menaquinone + succinate <-> a menaquinol + fumarate in the cytosol. MNXR126318_c, no gene assigned.
- CO2 + a menaquinol <-> H(+) + a menaquinone + formate in the cytosol. MNXR126365_c, no gene assigned.
- 2 H(+) + a menaquinone + 2 superoxide <-> 2 O2 + a menaquinol in the cytosol. MNXR126388_c, no gene assigned.
- a menaquinone + sn-glycerol 3-phosphate <-> a menaquinol + dihydroxyacetone phosphate in the cytosol. MNXR126391_c, no gene assigned.
- a menaquinone + H2O + trimethylamine <-> H(+) + trimethylamine N-oxide + a menaquinol in the cytosol. MNXR126392_c, no gene assigned.
- NADH + trimethylamine + O2 <-> H2O + trimethylamine N-oxide + NAD(+) in the cytosol. MNXR134584_c, no gene assigned.
- H(+) + NADH + glutathione amide disulfide <-> 2 glutathione amide + NAD(+) in the cytosol. MNXR112980_c, no gene assigned.
- H2O2 + 2 glutathione amide <-> 2 H2O + glutathione amide disulfide in the cytosol. MNXR112982_c, no gene assigned.
- 2 CO2 + 6 H2O + dichloroarcyriaflavin A + 4 NAD(+) <-> 6 H(+) + 4 NADH + dichlorochromopyrrolate + 4 O2 in the cytosol. MNXR112984_c, no gene assigned.
- H(+) + NADH + pyrrole-2-carboxylate + O2 <-> H2O + 5-hydroxypyrrole-2-carboxylate + NAD(+) in the cytosol. MNXR113002_c, no gene assigned.
- a reduced flavin + NAD(+) <-> 2 H(+) + NADH + an oxidized flavin in the cytosol. MNXR113076_c, no gene assigned.
- a reduced flavin + 2-methylpropan-1-amine + O2 <-> 2 H(+) + H2O + an oxidized flavin + N-2-methylpropan-1-amine in the cytosol. MNXR118234_c, no gene assigned.
- 2 H(+) + H2O + FAD + N-2-methylpropan-1-amine <-> FADH2 + 2-methylpropan-1-amine + O2 in the cytosol. MNXR114700_c, no gene assigned.
- 2 H(+) + NADH + neurosporaxanthin <-> H2O + 4'-apo-beta-carotenal + NAD(+) in the cytosol. MNXR113187_c, no gene assigned.
- (25S)-3-oxocholest-4-en-26-ol + H2O + NAD(+) <-> H(+) + NADH + O2 + cholest-4-en-3-one in the cytosol. MNXR113260_c, no gene assigned.
- cholesterol + O2 <-> H2O2 + cholest-4-en-3-one in the cytosol. MNXR107006_c, no gene assigned.
- cholesterol + NAD(+) <-> H(+) + NADH + cholest-4-en-3-one in the cytosol. MNXR113317_c, no gene assigned.
- (25S)-3-oxocholest-4-en-26-oate + 4 H2O + 3 NAD(+) <-> 2 H(+) + 3 NADH + 3 O2 + cholest-4-en-3-one in the cytosol. MNXR114654_c, no gene assigned.
- (25R)-3-oxocholest-4-en-26-ol + H2O + NADP(+) <-> H(+) + O2 + NADPH + cholest-4-en-3-one in the cytosol. MNXR114655_c, no gene assigned.
- (25R)-3-oxocholest-4-en-26-oate + 4 H2O + 3 NADP(+) <-> 2 H(+) + 3 O2 + 3 NADPH + cholest-4-en-3-one in the cytosol. MNXR114658_c, no gene assigned.
- cholest-5-en-3-one <-> cholest-4-en-3-one in the cytosol. MNXR117698_c, no gene assigned.
- (25R)-3-oxocholest-4-en-26-ol + H2O + NAD(+) <-> H(+) + NADH + O2 + cholest-4-en-3-one in the cytosol. MNXR121062_c, no gene assigned.
- (25S)-3-oxocholest-4-en-26-oate + 4 H2O + 3 NADP(+) <-> 2 H(+) + 3 O2 + 3 NADPH + cholest-4-en-3-one in the cytosol. MNXR126802_c, no gene assigned.
- (25S)-3-oxocholest-4-en-26-ol + H2O + NADP(+) <-> H(+) + O2 + NADPH + cholest-4-en-3-one in the cytosol. MNXR128106_c, no gene assigned.
- H(+) + NADH + androsta-1,4-diene-3,17-dione + O2 <-> H2O + 9alpha-hydroxyandrosta-1,4-diene-3,17-dione + NAD(+) in the cytosol. MNXR113261_c, no gene assigned.
- 9alpha-hydroxyandrosta-1,4-diene-3,17-dione <-> 3-hydroxy-9,10-secoandrosta-1,3,5(10)-triene-9,17-dione in the cytosol. MNXR113283_c, no gene assigned.
- (6E)-8-hydroxylinalool + H2O + NAD(+) <-> H(+) + NADH + (S)-linalool + O2 in the cytosol. MNXR113319_c, no gene assigned.
- (2E)-geranyl diphosphate + H2O <-> diphosphate + (S)-linalool in the cytosol. MNXR111233_c, no gene assigned.
- (S)-linalool <-> geraniol in the cytosol. MNXR113120_c, no gene assigned.
- (2E)-geranyl diphosphate + H2O <-> diphosphate + geraniol in the cytosol. MNXR111941_c, no gene assigned.
- H(+) + NADH + geranial <-> geraniol + NAD(+) in the cytosol. MNXR113664_c, no gene assigned.
- (2E)-geranyl phosphate + H2O <-> geraniol + phosphate in the cytosol. MNXR114845_c, no gene assigned.
- H(+) + NADH + neral <-> geraniol + NAD(+) in the cytosol. MNXR117263_c, no gene assigned.
- H(+) + (2E)-geranyl phosphate + ADP <-> ATP + geraniol in the cytosol. MNXR117481_c, no gene assigned.
- H2O + geranyl 6-O-beta-D-xylopyranosyl-beta-D-glucopyranoside <-> primeverose + geraniol in the cytosol. MNXR118248_c, no gene assigned.
- H2O + a 6-O-(beta-D-xylopyranosyl)-beta-D-glucopyranoside <-> primeverose + an alcohol in the cytosol. MNXR115345_c, no gene assigned.
- linalool + primeverose <-> H2O + linalyl 6-O-beta-D-xylopyranosyl-beta-D-glucopyranoside in the cytosol. MNXR118249_c, no gene assigned.
- H2O + benzyl alcohol 6-O-beta-D-xylopyranosyl-beta-D-glucopyranoside <-> benzyl alcohol + primeverose in the cytosol. MNXR118250_c, no gene assigned.
- H(+) + benzoate + benzyl alcohol <-> H2O + benzyl benzoate in the cytosol. MNXR116821_c, no gene assigned.
- H(+) + benzyl alcohol + 6-hydroxy-2-cyclohexen-one-carboxylate <-> H2O + benzyl-6-hydroxy-2-cyclohexene-on-oyl in the cytosol. MNXR117443_c, no gene assigned.
- beta-D-apiofuranosyl-(1->6)-D-glucose + benzyl alcohol <-> H2O + benzyl 6-O-beta-D-apiofuranosyl-beta-D-glucopyranoside in the cytosol. MNXR118253_c, no gene assigned.
- H2O2 + benzyl alcohol <-> 2 H2O + benzaldehyde in the cytosol. MNXR131207_c, no gene assigned.
- 3-hydroxy-3-phenylpropionic acid <-> acetate + benzaldehyde in the cytosol. MNXR116820_c, no gene assigned.
- H(+) + acetate + 2-oxopropanal <-> acetylacetone + O2 in the cytosol. MNXR110874_c, no gene assigned.
- 4-Hydroxypentan-2-one + NADP(+) <-> H(+) + acetylacetone + NADPH in the cytosol. MNXR129906_c, no gene assigned.
- acetate + phenylethylamine <-> H2O + N-acetylphenylethylamine in the cytosol. MNXR110975_c, no gene assigned.
- H(+) + acetate + ajmalinium <-> H2O + 17-O-acetylajmalinium in the cytosol. MNXR111134_c, no gene assigned.
- 3-hydroxy-3-(4-methylpent-3-en-1-yl)glutaryl-CoA <-> acetate + 7-methyl-3-oxooct-6-enoyl-CoA in the cytosol. MNXR111669_c, no gene assigned.
- H(+) + N-acetylneuraminate + acetate <-> H2O + N-acetyl-4-O-acetylneuraminate in the cytosol. MNXR112121_c, no gene assigned.
- H(+) + N-acetylneuraminate + acetate <-> H2O + N-acetyl-9-O-acetylneuraminate in the cytosol. MNXR112122_c, no gene assigned.
- acetate + bilanafos <-> H2O + N-Acetylbialaphos in the cytosol. MNXR112368_c, no gene assigned.
- S-adenosyl-L-methionine + N-Acetyldemethylphosphinothricin tripeptide + e(-) + Methylcobalamin <-> 5'-deoxyadenosine + N-Acetylbialaphos + L-methionine + Vitamin B12r in the cytosol. MNXR137913_c, no gene assigned.
- CO2 + H2O + 5'-deoxyadenosine + 4-demethylwyosine residue + L-methionine <-> N(1)-methylguanosine residue + S-adenosyl-L-methionine + pyruvate in the cytosol. MNXR126889_c, no gene assigned.
- S-adenosyl-L-methionine + GMP residue <-> H(+) + N(1)-methylguanosine residue + S-adenosyl-L-homocysteine in the cytosol. MNXR126958_c, no gene assigned.
- S-adenosyl-L-methionine + 1-acyl-2-(9Z)-enoyl-sn-glycero-3-phospholipid <-> H(+) + S-adenosyl-L-homocysteine + 1-acyl-2-(10-methylene)-acyl-sn-glycero-3-phospholipid in the cytosol. MNXR125925_c, no gene assigned.
- S-adenosyl-L-methionine + L-histidine residue <-> S-adenosyl-L-homocysteine + N(tele)-methyl-L-histidine residue in the cytosol. MNXR126009_c, no gene assigned.
- 5-aminomethyl-2-thiouridine 5'-phosphate residue + S-adenosyl-L-methionine <-> H(+) + 5-methylaminomethyl-2-thiouridine 5'-phosphate residue + S-adenosyl-L-homocysteine in the cytosol. MNXR126014_c, no gene assigned.
- 4 S-adenosyl-L-methionine + 2 AMP residue <-> 4 H(+) + 2 N(6)-dimethyladenosine 5'-phosphate residue + 4 S-adenosyl-L-homocysteine in the cytosol. MNXR126016_c, no gene assigned.
- 2 S-adenosyl-L-methionine + AMP residue <-> 2 H(+) + N(6)-dimethyladenosine 5'-phosphate residue + 2 S-adenosyl-L-homocysteine in the cytosol. MNXR127956_c, no gene assigned.
- S-adenosyl-L-methionine + a 5'-(N(7)-methyl 5'-triphosphoguanosine)-(purine-ribonucleotide) residue <-> H(+) + a 5'-(N(7)-methyl 5'-triphosphoguanosine)-(2'-O-methyl-purine-ribonucleotide) residue + S-adenosyl-L-homocysteine in the cytosol. MNXR126017_c, no gene assigned.
- S-adenosyl-L-methionine + 2-(3-amino-3-carboxypropyl)-L-histidine <-> H(+) + S-adenosyl-L-homocysteine + 2-[3-carboxy-3-(methylammonio)propyl]-L-histidine in the cytosol. MNXR126037_c, no gene assigned.
- 5'-(N(7)-methyl 5'-triphosphoguanosine)-2'-O-methyladenosine 5'-phosphate residue + S-adenosyl-L-methionine <-> H(+) + 5'-(N(7)-methyl 5'-triphosphoguanosine)-N(7),2'-O-dimethyladenosine 5'-phosphate residue + S-adenosyl-L-homocysteine in the cytosol. MNXR126143_c, no gene assigned.
- 2 S-adenosyl-L-methionine + myricetin <-> 2 H(+) + 2 S-adenosyl-L-homocysteine + syringetin(1-) in the cytosol. MNXR126194_c, no gene assigned.
- L-glutamate O(5)-methyl ester residue + S-adenosyl-L-homocysteine <-> S-adenosyl-L-methionine + L-glutamate residue in the cytosol. MNXR126201_c, no gene assigned.
- S-adenosyl-L-methionine + 3-(all-trans-polyprenyl)benzene-1,2-diol <-> H(+) + S-adenosyl-L-homocysteine + 2-methoxy-6-(all-trans-polyprenyl)phenol in the cytosol. MNXR126519_c, no gene assigned.
- 3 S-adenosyl-L-methionine + phosphoethanolamine <-> 3 H(+) + 3 S-adenosyl-L-homocysteine + phosphocholine in the cytosol. MNXR126542_c, no gene assigned.
- S-adenosyl-L-methionine + 1,2-diacyl-sn-glycero-3-phospho-N-methylethanolamine <-> H(+) + S-adenosyl-L-homocysteine + 1,2-diacyl-sn-glycero-3-phospho-N,N-dimethylethanolamine in the cytosol. MNXR126554_c, no gene assigned.
- S-adenosyl-L-methionine + 1,2-diacyl-sn-glycero-3-phospho-N,N-dimethylethanolamine <-> H(+) + a 1,2-diacyl-sn-glycero-3-phosphocholine + S-adenosyl-L-homocysteine in the cytosol. MNXR126555_c, no gene assigned.
- H(+) + a 1,2-diacyl-sn-glycero-3-phosphocholine + CMP <-> CDP-choline + a 1,2-diacyl-sn-glycerol in the cytosol. MNXR125594_c, no gene assigned.
- 2 H(+) + phosphocholine + CMP <-> H2O + CDP-choline in the cytosol. MNXR112957_c, no gene assigned.
- H(+) + CMP + 1,2-dihexadecanoyl-sn-glycero-3-phosphocholine <-> CDP-choline + 1,2-dihexadecanoyl-sn-glycerol in the cytosol. MNXR123798_c, no gene assigned.
- 1-O-(1Z)-alkenyl-2-acylglycerol + CDP-choline <-> H(+) + 1-O-(1Z-alkenyl)-2-acyl-sn-glycero-3-phosphocholine + CMP in the cytosol. MNXR126066_c, no gene assigned.
- CoA + 1-O-(1Z-alkenyl)-2-acyl-sn-glycero-3-phosphocholine <-> 1-O-(1Z-alkenyl)-sn-glycero-3-phosphocholine + an acyl-CoA in the cytosol. MNXR125596_c, no gene assigned.
- CoA + 1-O-(1Z)-alkenyl-2-(9Z)-octadecenoyl-sn-glycero-3-phosphocholine <-> 1-O-(1Z-alkenyl)-sn-glycero-3-phosphocholine + (9Z)-octadecenoyl-CoA in the cytosol. MNXR127098_c, no gene assigned.
- CoA + 1-O-(1Z)-alkenyl-2-acetyl-sn-glycero-3-phosphocholine <-> 1-O-(1Z-alkenyl)-sn-glycero-3-phosphocholine + acetyl-CoA in the cytosol. MNXR127118_c, no gene assigned.
- CoA + 1-O-(1Z)-alkenyl-2-hexadecanoyl-sn-glycero-3-phosphocholine <-> 1-O-(1Z-alkenyl)-sn-glycero-3-phosphocholine + hexadecanoyl-CoA in the cytosol. MNXR127140_c, no gene assigned.
- 1-O-(1Z-alkenyl)-sn-glycero-3-phosphocholine + H2O <-> H(+) + 1-O-(1Z-alkenyl)-sn-glycero-3-phosphate + choline in the cytosol. MNXR127783_c, no gene assigned.
- H(+) + ethanolamine + 1-O-(1Z-alkenyl)-sn-glycero-3-phosphate <-> H2O + 1-O-(1Z-alkenyl)-sn-glycero-3-phosphoethanolamine in the cytosol. MNXR126875_c, no gene assigned.
- 1-O-(1Z-alkenyl)-2-acyl-sn-glycero-3-phosphoethanolamine + H2O <-> H(+) + 1-O-(1Z-alkenyl)-sn-glycero-3-phosphoethanolamine + a fatty acid in the cytosol. MNXR126873_c, no gene assigned.
- H(+) + phosphoethanolamine + 1-O-(1Z-alkenyl)-sn-glycerol <-> H2O + 1-O-(1Z-alkenyl)-sn-glycero-3-phosphoethanolamine in the cytosol. MNXR126874_c, no gene assigned.
- CoA + 1-O-(1Z)-alkenyl-2-(9Z)-octadecenoyl-sn-glycero-3-phosphoethanolamine <-> 1-O-(1Z-alkenyl)-sn-glycero-3-phosphoethanolamine + (9Z)-octadecenoyl-CoA in the cytosol. MNXR127099_c, no gene assigned.
- CoA + 1-O-(1Z)-alkenyl-2-(5Z,8Z,11Z,14Z)-eicosatetraenoyl-sn-glycero-3-phosphoethanolamine <-> (5Z,8Z,11Z,14Z)-eicosatetraenoyl-CoA + 1-O-(1Z-alkenyl)-sn-glycero-3-phosphoethanolamine in the cytosol. MNXR127100_c, no gene assigned.
- CoA + 1-hexadecanoyl-2-(5Z,8Z,11Z,14Z-eicosatetraenoyl)-sn-glycero-3-phosphoethanolamine <-> 1-hexadecanoyl-sn-glycero-3-phosphoethanolamine + (5Z,8Z,11Z,14Z)-eicosatetraenoyl-CoA in the cytosol. MNXR126853_c, no gene assigned.
- CoA + 1-hexadecanoyl-2-(9Z-octadecenoyl)-sn-glycero-3-phosphoethanolamine <-> 1-hexadecanoyl-sn-glycero-3-phosphoethanolamine + (9Z)-octadecenoyl-CoA in the cytosol. MNXR126851_c, no gene assigned.
- CoA + 1-hexadecanoyl-2-(9Z,12Z-octadecadienoyl)-sn-glycero-3-phosphoethanolamine <-> 1-hexadecanoyl-sn-glycero-3-phosphoethanolamine + (9Z,12Z)-octadecadienoyl-CoA in the cytosol. MNXR126852_c, no gene assigned.
- CoA + 1-hexadecanoyl-2-(9Z)-hexadecenoyl-sn-glycero-3-phosphoethanolamine <-> 1-hexadecanoyl-sn-glycero-3-phosphoethanolamine + (9Z)-hexadecenoyl-CoA in the cytosol. MNXR127060_c, no gene assigned.
- 1-(9Z)-octadecenoyl-N-acetylsphing-4-enine + 1-hexadecanoyl-sn-glycero-3-phosphoethanolamine <-> 1-hexadecanoyl-2-(9Z-octadecenoyl)-sn-glycero-3-phosphoethanolamine + N-(acetyl)-sphing-4-enine in the cytosol. MNXR127293_c, no gene assigned.
- 1-hexadecanoyl-N-acetylsphingosine + 2-(9Z)-octadecenoyl-sn-glycero-3-phosphoethanolamine <-> 1-hexadecanoyl-2-(9Z-octadecenoyl)-sn-glycero-3-phosphoethanolamine + N-(acetyl)-sphing-4-enine in the cytosol. MNXR127294_c, no gene assigned.
- H(+) + (9Z)-octadecenoate + 1-hexadecanoyl-sn-glycero-3-phosphoethanolamine <-> H2O + 1-hexadecanoyl-2-(9Z-octadecenoyl)-sn-glycero-3-phosphoethanolamine in the cytosol. MNXR127661_c, no gene assigned.
- ethanolamine + 1-hexadecanoyl-2-(9Z-octadecenoyl)-sn-glycero-3-phospho-L-serine <-> 1-hexadecanoyl-2-(9Z-octadecenoyl)-sn-glycero-3-phosphoethanolamine + L-serine in the cytosol. MNXR127774_c, no gene assigned.
- H(+) + hexadecanoate + 2-(9Z)-octadecenoyl-sn-glycero-3-phosphoethanolamine <-> H2O + 1-hexadecanoyl-2-(9Z-octadecenoyl)-sn-glycero-3-phosphoethanolamine in the cytosol. MNXR128280_c, no gene assigned.
- CDP-2,3-bis-(O-phytanyl)-sn-glycerol + L-serine <-> H(+) + 2,3-Bis-(O-phytanyl)-sn-glycero-1-phospho-L-serine + CMP in the cytosol. MNXR113782_c, no gene assigned.
- 3 L-4-hydroxyphenylglycine + H2O + 5 ATP + L-serine + L-arginine <-> 5 H(+) + 5 diphosphate + 5 AMP + L-4-hydroxyphenylglycine-L-arginine + nocardicin G in the cytosol. MNXR114192_c, no gene assigned.
- L-4-hydroxyphenylglycine-L-arginine + D-4-hydroxyphenylglycine-L-seryl-L 4-hydroxyphenylglycine <-> L-4-hydroxyphenylglycine-L-arginyl-D-4-hydroxyphenylglycine-L-seryl-L 4-hydroxyphenylglycine + H2O in the cytosol. MNXR121190_c, no gene assigned.
- 3 L-4-hydroxyphenylglycine + H2O + 5 ATP + L-serine + L-arginine <-> 5 H(+) + 5 diphosphate + 5 AMP + L-4-hydroxyphenylglycine-L-arginyl-D-4-hydroxyphenylglycine-L-seryl-L 4-hydroxyphenylglycine in the cytosol. MNXR121189_c, no gene assigned.
- D-4-hydroxyphenylglycine-L-seryl-L 4-hydroxyphenylglycine <-> H2O + nocardicin G in the cytosol. MNXR121191_c, no gene assigned.
- 2 H(+) + H2O + nocardicin E <-> O2 + nocardicin G in the cytosol. MNXR121192_c, no gene assigned.
- CO2 + aminoacetaldehyde + NADPH <-> NADP(+) + L-serine in the cytosol. MNXR114289_c, no gene assigned.
- H(+) + NADH + 2-aminomalonate semialdehyde <-> L-serine + NAD(+) in the cytosol. MNXR114290_c, no gene assigned.
- NADH + CO2 + aminoacetaldehyde <-> L-serine + NAD(+) in the cytosol. MNXR114291_c, no gene assigned.
- O-phosphoserine + H2O <-> L-serine + phosphate in the cytosol. MNXR116163_c, no gene assigned.
- CDP-2,3-bis-(O-phytanyl)-sn-glycerol + L-serine <-> H(+) + 2,3-bis-O-phytanyl-sn-glycero-3-phospho-L-serine + CMP in the cytosol. MNXR118671_c, no gene assigned.
- phomamide + 2 H2O <-> 4-O-dimethylallyl-L-tyrosine + L-serine in the cytosol. MNXR119355_c, no gene assigned.
- 2 H(+) + cyclo(L-Phe-L-Ser) + 2 ADP + 2 phosphate <-> 2 ATP + L-serine + L-phenylalanine in the cytosol. MNXR119540_c, no gene assigned.
- NH4(+) + L-serine <-> H(+) + H2O + (S)-2,3-diaminopropanoate in the cytosol. MNXR120499_c, no gene assigned.
- diphosphate + AMP + N(3)-fumaroyl-(S)-2,3-diaminopropanoate <-> ATP + (S)-2,3-diaminopropanoate + fumarate in the cytosol. MNXR114248_c, no gene assigned.
- N-[(2S)-2-amino-2-carboxyethyl]-L-glutamate + H2O + NAD(+) <-> H(+) + NADH + 2-oxoglutarate + (S)-2,3-diaminopropanoate in the cytosol. MNXR129311_c, no gene assigned.
- H(+) + CO2 + H2O + succinate + Gibberellin A29-catabolite <-> 2-oxoglutarate + O2 + gibberellin A29 in the cytosol. MNXR116905_c, no gene assigned.
- H(+) + diphosphate + alpha-ketoglutaryl-diaminobutyryl-citryl-ethanolamine + AMP <-> 2-oxoglutarate + ATP + diaminobutyryl-citryl-ethanolamine in the cytosol. MNXR117047_c, no gene assigned.
- H(+) + diphosphate + diaminobutyryl-citryl-ethanolamino-alpha-ketoglutarate + AMP <-> 2-oxoglutarate + ATP + diaminobutyryl-citryl-ethanolamine in the cytosol. MNXR117048_c, no gene assigned.
- alpha-ketoglutaryl-diaminobutyryl-citryl-ethanolamine + 2-oxoglutarate + ATP <-> H(+) + diphosphate + AMP + achromobactin in the cytosol. MNXR117049_c, no gene assigned.
- diaminobutyryl-citryl-ethanolamino-alpha-ketoglutarate + 2-oxoglutarate + ATP <-> H(+) + diphosphate + AMP + achromobactin in the cytosol. MNXR117050_c, no gene assigned.
- H(+) + CO2 + H2O + succinate + gibberellin A8-catabolite <-> 2-oxoglutarate + gibberellin A8 + O2 in the cytosol. MNXR117162_c, no gene assigned.
- 2-oxoglutarate + 1-amino-2-phosphorylethylphosphonate <-> L-glutamate + 1-keto-2-phosphorylethylphosphonate in the cytosol. MNXR117288_c, no gene assigned.
- 4-hydroxybenzoate + ATP + L-glutamate <-> H(+) + diphosphate + AMP + N-(4-hydroxybenzoyl)-L-glutamate in the cytosol. MNXR116569_c, no gene assigned.
- (Z)-1-(glycylcystein-S-yl)-2-phenyl-acetohydroximate + L-glutamate <-> (Z)-1-(glutathione-S-yl)-2-phenyl-acetohydroximate + H2O in the cytosol. MNXR116932_c, no gene assigned.
- (Z)-1-(glutathione-S-yl)-2-phenyl-acetohydroximate + H2O <-> 1-aci-nitro-2-ethylbenzene + glutathione in the cytosol. MNXR116924_c, no gene assigned.
- 2-methoxyphenol + GS-HPV I <-> glutathione + (+)-(betaS)-MPHPV in the cytosol. MNXR116581_c, no gene assigned.
- alpha-glutathionyl-beta-hydroxypropiovanillone II + 2-methoxyphenol <-> glutathione + (-)-(betaR)-MPHPV in the cytosol. MNXR116582_c, no gene assigned.
- HPV + glutathione disulfide <-> glutathione + GS-HPV I in the cytosol. MNXR116583_c, no gene assigned.
- alpha-glutathionyl-beta-hydroxypropiovanillone II + glutathione <-> HPV + glutathione disulfide in the cytosol. MNXR116584_c, no gene assigned.
- glutathione disulfide + 2 D-cysteine zwitterion <-> D-cystine + 2 glutathione in the cytosol. MNXR118720_c, no gene assigned.
- thioredoxin disulfide + 2 D-cysteine zwitterion <-> H(+) + D-cystine + thioredoxin in the cytosol. MNXR118722_c, no gene assigned.
- thioredoxin disulfide + Peptide-L-methionine + H2O <-> H(+) + Peptide-L-methionine (R)-S-oxide + thioredoxin in the cytosol. MNXR111211_c, no gene assigned.
- thioredoxin disulfide + H2O + an alcohol <-> H(+) + ROOH + thioredoxin in the cytosol. MNXR123272_c, no gene assigned.
- ROOH + 2 Thiol-containing reductant <-> H2O + Oxidized thiol-containing reductant + an alcohol in the cytosol. MNXR110872_c, no gene assigned.
- ROOH + 2 Thiol-containing reductant <-> ROH + H2O + Oxidized thiol-containing reductant in the cytosol. MNXR135536_c, no gene assigned.
- 2-deoxy-D-glucose + an alcohol <-> H2O + a 2-deoxy-alpha-D-glucoside in the cytosol. MNXR107598_c, no gene assigned.
- D-galactopyranose 6-phosphate + an alcohol <-> H2O + a 6-phospho-beta-D-galactoside in the cytosol. MNXR108050_c, no gene assigned.
- H(+) + an alcohol + N(5)-acyl-L-ornithine <-> H2O + N(5)-acyl-L-ornithine ester in the cytosol. MNXR108633_c, no gene assigned.
- H2O + a 6-O-(beta-D-xylopyranosyl)-beta-D-glucopyranoside <-> a 6-O-(beta-D-xylopyranosyl)-beta-D-glucopyranose + an alcohol in the cytosol. MNXR109836_c, no gene assigned.
- an A antigen + H2O <-> alpha-D-GalpNAc-(1->3)-[alpha-L-Fucp-(1->2)]-D-Galp + an alcohol in the cytosol. MNXR115316_c, no gene assigned.
- N-acetyl-beta-D-hexosamines + an alcohol <-> H2O + N-acetyl-D-hexosaminide in the cytosol. MNXR115380_c, no gene assigned.
- a carboxylic ester + H2O <-> H(+) + a fatty acid + an alcohol in the cytosol. MNXR115746_c, no gene assigned.
- D-fructose + an acyl phosphate <-> H(+) + D-fructose 1-phosphate + a fatty acid in the cytosol. MNXR111952_c, no gene assigned.
- D-fructose 1-phosphate + H2O <-> D-fructose + phosphate in the cytosol. MNXR112088_c, no gene assigned.
- D-fructose <-> D-psicose in the cytosol. MNXR114132_c, no gene assigned.
- D-altritol + NAD(+) <-> H(+) + NADH + D-psicose in the cytosol. MNXR117179_c, no gene assigned.
- D-altropyranose <-> D-psicose in the cytosol. MNXR119043_c, no gene assigned.
- allitol + NAD(+) <-> H(+) + NADH + D-psicose in the cytosol. MNXR133562_c, no gene assigned.
- D-fructose <-> aldehydo-D-mannose in the cytosol. MNXR116044_c, no gene assigned.
- alpha-D-Man-(1->2)-alpha-D-Man-(1->2)-alpha-D-Man-(1->3)-[alpha-D-Man-(1->6)-[alpha-D-Man-(1->2)-alpha-D-Man-(1->3)]-alpha-D-Man-(1->6)]-beta-D-Man-(1->4)-beta-D-GlcNAc-(1->4)-D-GlcNAc + aldehydo-D-mannose <-> alpha-D-Man-(1->2)-alpha-D-Man-(1->2)-alpha-D-Man-(1->3)-[alpha-D-Man-(1->2)-alpha-D-Man-(1->3)-[alpha-D-Man-(1->2)-alpha-D-Man-(1->6)]-alpha-D-Man-(1->6)]-beta-D-Man-(1->4)-beta-D-GlcNAc-(1->4)-D-GlcNAc + H2O in the cytosol. MNXR115322_c, no gene assigned.
- H(+) + aldehydo-D-mannose + GDP <-> H2O + GDP-alpha-D-mannose in the cytosol. MNXR115912_c, no gene assigned.
- 2-O-(alpha-D-glucopyranosyl)-3-O-phospho-D-glycerate + GDP-alpha-D-mannose <-> H(+) + GDP + 2-[2-O-(alpha-D-mannopyranosyl)-(1->2)-alpha-D-glucopyranosyl]-3-phospho-D-glycerate in the cytosol. MNXR117297_c, no gene assigned.
- H2O + 2-[2-O-(alpha-D-mannopyranosyl)-(1->2)-alpha-D-glucopyranosyl]-3-phospho-D-glycerate <-> 2-[2-O-(alpha-D-mannopyranosyl)-(1->2)-alpha-D-glucopyranosyl]-D-glycerate + phosphate in the cytosol. MNXR117307_c, no gene assigned.
- omega-saturated C55 dolichol phosphate + GDP-alpha-D-mannose <-> beta-D-mannosyl-(C55 omega-saturated dolichyl phosphate) + GDP in the cytosol. MNXR120230_c, no gene assigned.
- C32 phosphomycoketide + GDP-alpha-D-mannose <-> GDP + beta-D-mannosyl C32-phosphomycoketide in the cytosol. MNXR120744_c, no gene assigned.
- a mycoketide phosphate + GDP-alpha-D-mannose <-> a beta-D-mannosyl phosphomycoketide + GDP in the cytosol. MNXR120826_c, no gene assigned.
- alpha-D-Man-(1->3)-beta-D-Man-(1->4)-beta-D-GlcNAc-(1->4)-alpha-D-GlcNAc-diphosphodolichol + GDP-alpha-D-mannose <-> H(+) + alpha-D-Man-(1->3)-[alpha-D-Man-(1->6)]-alpha-D-Man-(1->4)-beta-D-GlcNAc-(1->4)-alpha-D-GlcNAc-diphosphodolichol + GDP in the cytosol. MNXR121809_c, no gene assigned.
- alpha-D-Man-(1->3)-[alpha-D-Man-(1->6)]-alpha-D-Man-(1->4)-beta-D-GlcNAc-(1->4)-alpha-D-GlcNAc-diphosphodolichol + 2 GDP-alpha-D-mannose <-> 2 H(+) + alpha-D-Man-(1->2)-alpha-D-Man-(1->2)-alpha-D-Man-(1->3)-[alpha-D-Man-(1->6)]-beta-D-Man-(1->4)-beta-D-GlcNAc-(1->4)-alpha-D-GlcNAc-diphosphodolichol + 2 GDP in the cytosol. MNXR121810_c, no gene assigned.
- alpha-D-Man-(1->3)-[alpha-D-Man-(1->6)]-beta-D-Man-(1->4)-beta-D-GlcNAc-(1->4)-alpha-D-GlcNAc-diphosphodolichol + 2 GDP-alpha-D-mannose <-> 2 H(+) + alpha-D-Man-(1->2)-alpha-D-Man-(1->2)-alpha-D-Man-(1->3)-[alpha-D-Man-(1->6)]-beta-D-Man-(1->4)-beta-D-GlcNAc-(1->4)-alpha-D-GlcNAc-diphosphodolichol + 2 GDP in the cytosol. MNXR126397_c, no gene assigned.
- GDP-beta-L-gulose <-> GDP-alpha-D-mannose in the cytosol. MNXR122026_c, no gene assigned.
- GDP-beta-L-galactose + alpha-D-mannose 1-phosphate <-> beta-L-galactose 1-phosphate + GDP-alpha-D-mannose in the cytosol. MNXR123654_c, no gene assigned.
- GDP-beta-L-galactose + phosphate <-> H(+) + GDP + beta-L-galactose 1-phosphate in the cytosol. MNXR111272_c, no gene assigned.
- GDP-beta-L-galactose + D-glucopyranose 1-phosphate(2-) <-> beta-L-galactose 1-phosphate + GDP-alpha-D-glucose in the cytosol. MNXR123655_c, no gene assigned.
- GDP-beta-L-galactose + D-glucopyranose 1-phosphate(2-) <-> GDP-D-glucose + beta-L-galactose 1-phosphate in the cytosol. MNXR131260_c, no gene assigned.
- diphosphate + GDP-D-glucose <-> H(+) + GTP + D-glucopyranose 1-phosphate(2-) in the cytosol. MNXR125616_c, no gene assigned.
- H(+) + alpha-maltose 1-phosphate + ADP <-> ADP-alpha-D-glucose + D-glucopyranose 1-phosphate(2-) in the cytosol. MNXR114824_c, no gene assigned.
- 3-phospho-D-glycerate + ADP-alpha-D-glucose <-> H(+) + 2-O-(alpha-D-glucopyranosyl)-3-O-phospho-D-glycerate + ADP in the cytosol. MNXR126515_c, no gene assigned.
- 3-phospho-D-glycerate + GDP-alpha-D-glucose <-> H(+) + 2-O-(alpha-D-glucopyranosyl)-3-O-phospho-D-glycerate + GDP in the cytosol. MNXR117306_c, no gene assigned.